Starch and sucrose metabolism in an organism or community that the file does not name
Subsystem of metabolic-reactions (AgileBioFoundry/synelcyc), a genome-scale metabolic model of an organism or community that the file does not name. It holds 3 reactions.
The model file names no subsystems; reactions are grouped by the subsystem or pathway that their identifiers have in BiGG, VMH, KEGG or MetaCyc, so a group may be only a fragment of its pathway.

- H+ + alpha-D-glucopyranose 1-phosphate + CTP ⇌ CDP-alpha-D-glucose + diphosphate in the CCO-CYTOSOL. 2.7.7.33-RXN, no gene assigned.
- maltohexaose + D-glucopyranose ⇌ maltopentaose + maltose in the CCO-CYTOSOL. Amylomaltase (maltopentaose) (EC 2.4.1.25), no gene assigned.
- maltopentaose + D-glucopyranose ⇌ maltotetraose + maltose in the CCO-CYTOSOL. Amylomaltase (maltotetraose) (EC 2.4.1.25), no gene assigned.